AGORA2 Bacillus cereus VDM006: Pentose phosphate pathway
Organism: Bacillus cereus VDM006
22 reactions and 29 genes.

1. Deoxyribokinase, EC 2.7.1.15
   ATP + 2-deoxy-D-ribose => 2-deoxy-D-ribose 5-phosphate(2-) + ADP + H+  (cytosol)
   Genes: WP_016113116.1 or KOW_RS03435

2. 2-Deoxy-D-ribose-5-phosphate acetaldehyde-lyase, EC 4.1.2.4
   2-deoxy-D-ribose 5-phosphate(2-) <=> Acetaldehyde + Glyceraldehyde 3-phosphate  (cytosol)
   Genes: KOW_RS21730 or KOW_RS08995

3. Transaldolase, EC 2.2.1.2
   Glyceraldehyde 3-phosphate + Sedoheptulose 7-phosphate <=> D-Erythrose 4-phosphate + D-Fructose 6-phosphate  (cytosol)
   Genes: 1085379.3.1157_41.peg

4. Sedoheptulose 1,7-bisphosphate D-glyceraldehyde-3-phosphate-lyase, EC 4.1.2.13
   Sedoheptulose 1,7-bisphosphate <=> Dihydroxyacetone phosphate + D-Erythrose 4-phosphate  (cytosol)
   Genes: KOW_RS01710

5. Transketolase, EC 2.2.1.1
   D-Erythrose 4-phosphate + D-xylulose 5-phosphate(2-) <=> D-Fructose 6-phosphate + Glyceraldehyde 3-phosphate  (cytosol)
   Genes: 1085379.3.4168_42.peg

6. D-xylulose-5-phosphate:thiamin diphosphate glycolaldehydetransferase
   H+ + Thiamine diphosphate + D-xylulose 5-phosphate(2-) <=> alpha,beta-Dihydroxyethyl-ThDP + Glyceraldehyde 3-phosphate  (cytosol)
   Genes: WP_006095948.1

7. Transketolase, EC 2.2.1.1
   alpha-D-Ribose 5-phosphate + D-xylulose 5-phosphate(2-) <=> Glyceraldehyde 3-phosphate + Sedoheptulose 7-phosphate  (cytosol)
   Genes: 1085379.3.4168_42.peg

8. ATPSedoheptulose 7-phosphate 1-phosphotransferase, EC 2.7.1.11
   ATP + Sedoheptulose 7-phosphate => ADP + H+ + Sedoheptulose 1,7-bisphosphate  (cytosol)
   Genes: KOW_RS23030 or (KOW_RS02545 or WP_016116862.1 or KOW_RS02550)

9. 2-Deoxy-D-Ribose 1-Phosphate 1, 5-Phosphomutase Ec:5.4.2.7
   2-Deoxy-D-ribose 1-phosphate <=> 2-deoxy-D-ribose 5-phosphate(2-)  (cytosol)
   Genes: (KOW_RS20640 or WP_016116174.1) or KOW_RS10790

10. beta-D-Glucose-6-phosphateNADP+ 1-oxoreductase, EC 1.1.1.49
   beta-D-glucose 6-phosphate + NADP+ <=> 6-phospho-D-glucono-1,5-lactone + H+ + NADPH  (cytosol)
   Genes: 1085379.3.2818_46.peg

11. 6-Phosphogluconolactonase, EC 3.1.1.31
   6-phospho-D-glucono-1,5-lactone + H2O => 6-Phospho-D-gluconate + H+  (cytosol)
   Genes: 1085379.3.4246_32.peg or 1085379.3.4247_32.peg

12. Phosphogluconate Dehydrogenase, EC 1.1.1.351, 1.1.1.44
   6-Phospho-D-gluconate + NADP+ => CO2 + NADPH + D-ribulose 5-phosphate(2-)  (cytosol)
   Genes: 1085379.3.2816_18.peg

13. Ribulose 5-Phosphate 3-Epimerase, EC 5.1.3.1
   D-ribulose 5-phosphate(2-) <=> D-xylulose 5-phosphate(2-)  (cytosol)
   Genes: KOW_RS19480 or WP_016115982.1

14. Ribose-5-Phosphate Isomerase, EC 5.3.1.6
   alpha-D-Ribose 5-phosphate <=> D-ribulose 5-phosphate(2-)  (cytosol)
   Genes: 1085379.3.3064_39.peg or 1085379.3.349_40.peg

15. glucose 6-phosphate dehydrogenase
   D-Glucose 6-phosphate + NADP+ => 6-phospho-D-glucono-1,5-lactone + H+ + NADPH  (cytosol)
   Genes: 1085379.3.2818_46.peg

16. beta-D-Glucose:NAD+ 1-oxoreductase, EC 1.1.1.47
   beta D-glucose + NAD+ <=> Gluconolactone + H+ + NADH  (cytosol)
   Genes: 1085379.3.4548_16.peg

17. D-Glucono-1,5-lactone lactonohydrolase, EC 3.1.1.17
   Gluconolactone + H2O <=> D-gluconate + H+  (cytosol)
   Genes: KOW_RS12300

18. beta-D-Glucose:NADP+ 1-oxoreductase, EC 1.1.1.47
   beta D-glucose + NADP+ <=> Gluconolactone + H+ + NADPH  (cytosol)
   Genes: 1085379.3.4548_16.peg

19. Phosphopentomutase, EC 5.4.2.-, 5.4.2.2, 5.4.2.7
   alpha-D-Ribose 1-phosphate <=> alpha-D-Ribose 5-phosphate  (cytosol)
   Genes: (WP_016116174.1 or KOW_RS20640) or KOW_RS10790

20. Phosphoribosylpyrophosphate Synthetase, EC 2.7.6.1
   ATP + alpha-D-Ribose 5-phosphate <=> AMP + H+ + 5-Phospho-alpha-D-ribose 1-diphosphate  (cytosol)
   Genes: KOW_RS13885 or WP_000107420.1

21. Ribokinase, EC 2.7.1.15
   ATP + D-ribose => ADP + H+ + alpha-D-Ribose 5-phosphate  (cytosol)
   Genes: KOW_RS03435 or WP_016113116.1

22. D-Ribulokinase, EC 2.7.1.47
   ATP + D-ribulose => ADP + H+ + D-ribulose 5-phosphate(2-)  (cytosol)
   Genes: KOW_RS26385 or WP_016132339.1

Genes: WP_016113116.1, KOW_RS03435, KOW_RS21730, KOW_RS08995, KOW_RS01710, KOW_RS12300, 1085379.3.2818_46.peg, 1085379.3.2816_18.peg, 1085379.3.4548_16.peg, KOW_RS23030, KOW_RS02545, WP_016116862.1, KOW_RS02550, 1085379.3.4246_32.peg, 1085379.3.4247_32.peg, WP_016116174.1, KOW_RS20640, KOW_RS10790, KOW_RS13885, WP_000107420.1, KOW_RS26385, WP_016132339.1, KOW_RS19480, WP_016115982.1, 1085379.3.3064_39.peg, 1085379.3.349_40.peg, 1085379.3.1157_41.peg, WP_006095948.1, 1085379.3.4168_42.peg